One subsystem of C_beijerinckii_791 (DriesClose/Validation-PaRMMoSaHN), a genome-scale metabolic model of an organism or community that the file does not name: 17 reactions and 11 genes.

reaction | equation | compartment | EC | gene rule | PMID
Ethanol:NAD+ oxidoreductase | NAD + Ethanol ⇌ H+ + NADH + Acetaldehyde | cytosol | 1.1.1.1 | HFBJIN_01535 or HFBJIN_08115 | -
Glycerol:NAD+ oxidoreductase | NAD + Glycerol ⇌ H+ + NADH + D-Glyceraldehyde | cytosol | 1.1.1.1 | HFBJIN_01535 or HFBJIN_08115 or HFBJIN_18060 or HFBJIN_19080 | -
Retinol:NAD+ oxidoreductase | NAD + Retinol ⇌ H+ + NADH + Retinal | cytosol | 1.1.1.1 | HFBJIN_01535 or HFBJIN_08115 or HFBJIN_17920 | -
Propane-1,3-diol:NAD+ 1-oxidoreductase | H+ + NADH + Propanal ⇌ NAD + Optal | cytosol | 1.1.1.1 | HFBJIN_01535 or HFBJIN_08115 or HFBJIN_08875 or HFBJIN_10030 or HFBJIN_11365 or HFBJIN_12605 or HFBJIN_22385 or HFBJIN_23140 | -
Phenylethylalcohol:NAD+ oxidoreductase | NAD + 2-phenylethanol ⇌ H+ + NADH + alpha-Tolualdehyde | cytosol | 1.1.1.1 | HFBJIN_01535 or HFBJIN_08115 | -
4-Hydroxyphenylethanol:NAD+ oxidoreductase | NAD + Tyrosol ⇌ H+ + NADH + 4-Hydroxyphenylacetaldehyde | cytosol | 1.1.1.1 | HFBJIN_01535 or HFBJIN_08115 | -
rxn03282 | NAD + 5beta-Cholestane-3alpha,7alpha,26-triol ⇌ H+ + NADH + 3alpha,7alpha-Dihydroxy-5beta-cholestan-26-al | cytosol | 1.1.1.1 | HFBJIN_01535 or HFBJIN_08115 | -
3,4-Dihydroxyphenylethyleneglycol:NAD+ oxidoreductase | NAD + 3,4-Dihydroxyphenylethyleneglycol ⇌ H+ + NADH + 3,4-Dihydroxymandelaldehyde | cytosol | 1.1.1.1 | HFBJIN_01535 or HFBJIN_08115 | -
3-Methylbutanol:NAD(P) oxidoreductase | NAD + Isoamyl alcohol ⇌ H+ + NADH + 3-Methylbutanal | cytosol | 1.1.1.1 | HFBJIN_01535 or HFBJIN_08115 | -
1-hydroxymethylnaphthalene:NAD+ oxidoreductase | NAD + 1-Naphthalenemethanol ⇌ H+ + NADH + 1-Naphthaldehyde | cytosol | 1.1.1.1 | HFBJIN_01535 or HFBJIN_08115 | -
(2-naphthyl)methanol:NAD+ oxidoreductase | NAD + (2-Naphthyl)methanol ⇌ H+ + NADH + 2-Naphthaldehyde | cytosol | 1.1.1.1 | HFBJIN_01535 or HFBJIN_08115 | -
Trichloroethanol:NAD+ oxidoreductase | H+ + NADH + Chloral hydrate → H2O + NAD + Trichloroethanol | cytosol | 1.1.1.1 | HFBJIN_01535 or HFBJIN_08115 | -
alcophosphamide:NAD+ oxidoreductase | H+ + NADH + Aldophosphamide ⇌ NAD + Alcophosphamide | cytosol | 1.1.1.1 | HFBJIN_01535 or HFBJIN_08115 | -
2-phenyl-1,3-propanediol monocarbamate:NAD+ oxidoreductase | NAD + 2-Phenyl-1,3-propanediol monocarbamate ⇌ H+ + NADH + 3-Carbamoyl-2-phenylpropionaldehyde | cytosol | 1.1.1.1 | HFBJIN_01535 or HFBJIN_08115 | -
4-hydroxy-5-phenyltetrahydro-1,3-oxazin-2-one:NAD+ oxidoreductase | NAD + 4-Hydroxy-5-phenyltetrahydro-1,3-oxazin-2-one ⇌ H+ + NADH + 5-Phenyl-1,3-oxazinane-2,4-dione | cytosol | 1.1.1.1 | HFBJIN_01535 or HFBJIN_08115 | -
trans-3-Chloro-2-propene-1-ol:NAD+ oxidoreductase | NAD + trans-3-Chloro-2-propene-1-ol ⇌ H+ + NADH + 3-Chloroallyl aldehyde | cytosol | 1.1.1.1 | HFBJIN_01535 or HFBJIN_08115 | -
cis-3-Chloro-2-propene-1-ol:NAD+ oxidoreductase | NAD + cis-3-Chloro-2-propene-1-ol ⇌ H+ + NADH + cis-3-Chloroallyl aldehyde | cytosol | 1.1.1.1 | HFBJIN_01535 or HFBJIN_08115 | -

Genes: HFBJIN_01535, HFBJIN_08115, HFBJIN_18060, HFBJIN_19080, HFBJIN_17920, HFBJIN_08875, HFBJIN_10030, HFBJIN_11365, HFBJIN_12605, HFBJIN_22385, HFBJIN_23140

Subsystem: acetaldehyde biosynthesis I